Methionine Metabolism in an organism or community that the file does not name
Subsystem of AP014655.1 (sDiegoMart/coralme), a genome-scale metabolic model of an organism or community that the file does not name. It holds 11 reactions and 12 genes.
The model file names no subsystems; reactions are grouped by the subsystem or pathway that their identifiers have in BiGG, VMH, KEGG or MetaCyc, so a group may be only a fragment of its pathway.

1. Adenosylhomocysteinase, EC 3.3.1.1
   H2O + S-Adenosyl-L-homocysteine <-> Adenosine + L-Homocysteine  (cytosol)
   Genes: G_PA14_05620

2. Methionine synthase, EC 2.1.1.13, 2.1.1.14
   5-Methyltetrahydrofolate + L-Homocysteine -> H+ + L-Methionine + 5,6,7,8-Tetrahydrofolate  (cytosol)
   Genes: G_PA14_40670 or G_PA14_39590

3. Methionine adenosyltransferase, EC 2.5.1.6
   ATP + H2O + L-Methionine -> Phosphate + Diphosphate + S-Adenosyl-L-methionine  (cytosol)
   Genes: G_PA14_07090

4. Methionine oxidation (spontaneous)
   Hydrogen peroxide + L-Methionine -> H2O + L-Methionine Sulfoxide  (cytosol)
   Genes: G_PA_s0001

5. L-methionine-S-oxide reductase, EC 1.8.4.13, 1.8.4.14, 1.8.4.11
   Reduced thioredoxin + L-Methionine Sulfoxide -> H2O + L-Methionine + Oxidized thioredoxin  (cytosol)
   Genes: (G_PA14_66330 and G_PA14_69200) or (G_PA14_66330 and G_PA14_11340)

6. Methionine oxidation 2 (spontaneous)
   Hydrogen peroxide + L-Methionine -> H2O + L-methionine-R-sulfoxide  (cytosol)
   Genes: G_PA_s0001

7. L-methionine-R-sulfoxide reductase, EC 1.8.4.14, 1.8.4.11
   Reduced thioredoxin + L-methionine-R-sulfoxide -> H2O + L-Methionine + Oxidized thioredoxin  (cytosol)
   Genes: (G_PA14_66330 and G_PA14_69200) or (G_PA14_66330 and G_PA14_11340)

8. Homoserine O trans acetylase, EC 2.3.1.31
   Acetyl-CoA + L-Homoserine <-> CoA + O Acetyl L homoserine  (cytosol)
   Genes: G_PA14_05080 and G_PA14_05070

9. O acetylhomoserine  thiol  lyase, EC 2.5.1.49, 2.5.1.-
   O Acetyl L homoserine + Hydrogen sulfide -> H+ + Acetate + L-Homocysteine  (cytosol)
   Genes: G_PA14_66440 or G_PA14_23930

10. O-succinylhomoserine lyase (L-cysteine), EC 2.5.1.48, 2.5.1.-
   L-Cysteine + O-Succinyl-L-homoserine -> H+ + Succinate + L-Cystathionine  (cytosol)
   Genes: G_PA14_23930

11. O succinylhomoserine lyase  elimination   reversible, EC 2.5.1.48, 4.2.99.9, 4.3.1.-, 2.5.1.-
   H2O + O-Succinyl-L-homoserine -> Ammonium + H+ + 2-Oxobutanoate + Succinate  (cytosol)
   Genes: G_PA14_23930